Pathway: Lysine biosynthesis - Aureimonas sp. AU20
KEGG pathway aua00300
Organism: Aureimonas sp. AU20 (Prokaryotes > Bacteria > Alphaproteobacteria > Aureimonas)
Genes are placed on KEGG's reference pathway by orthology. The organism may not use every step.
Class: Metabolism > Amino acid metabolism

Lysine biosynthesis, succinyl-DAP pathway, aspartate => lysine (module M00016, complete in this genome)
(1) L-Aspartate => 4-Phospho-L-aspartate. ATP + L-Aspartate <=> ADP + 4-Phospho-L-aspartate (R00480, EC 2.7.2.4). Catalysed by aspartate kinase: M673_16480.
(2) 4-Phospho-L-aspartate => L-Aspartate 4-semialdehyde. L-Aspartate 4-semialdehyde + Orthophosphate + NADP+ <=> 4-Phospho-L-aspartate + NADPH + H+ (R02291, EC 1.2.1.11). Catalysed by aspartate-semialdehyde dehydrogenase: M673_02515.
(3) L-Aspartate 4-semialdehyde => (2S,4S)-4-Hydroxy-2,3,4,5-tetrahydrodipicolinate. L-Aspartate 4-semialdehyde + Pyruvate <=> (2S,4S)-4-Hydroxy-2,3,4,5-tetrahydrodipicolinate + H2O (R10147, EC 4.3.3.7). Catalysed by 4-hydroxy-tetrahydrodipicolinate synthase: M673_01565, M673_13385, M673_20435, M673_20655, M673_21170.
(4) (2S,4S)-4-Hydroxy-2,3,4,5-tetrahydrodipicolinate => 2,3,4,5-Tetrahydrodipicolinate. 2,3,4,5-Tetrahydrodipicolinate + NAD+ + H2O <=> (2S,4S)-4-Hydroxy-2,3,4,5-tetrahydrodipicolinate + NADH + H+ (R04198, EC 1.17.1.8). Catalysed by 4-hydroxy-tetrahydrodipicolinate reductase: M673_03290. Alternatively: 2,3,4,5-Tetrahydrodipicolinate + NADP+ + H2O <=> (2S,4S)-4-Hydroxy-2,3,4,5-tetrahydrodipicolinate + NADPH + H+ (R04199, EC 1.17.1.8). Catalysed by 4-hydroxy-tetrahydrodipicolinate reductase: M673_03290.
(5) 2,3,4,5-Tetrahydrodipicolinate => N-Succinyl-2-L-amino-6-oxoheptanedioate. Succinyl-CoA + 2,3,4,5-Tetrahydrodipicolinate + H2O <=> CoA + N-Succinyl-2-L-amino-6-oxoheptanedioate (R04365, EC 2.3.1.117). Catalysed by 2,3,4,5-tetrahydropyridine-2,6-dicarboxylate N-succinyltransferase: M673_04690.
(6) N-Succinyl-2-L-amino-6-oxoheptanedioate <=> N-Succinyl-LL-2,6-diaminoheptanedioate. N-Succinyl-LL-2,6-diaminoheptanedioate + 2-Oxoglutarate <=> N-Succinyl-2-L-amino-6-oxoheptanedioate + L-Glutamate (R04475, EC 2.6.1.17). Catalysed by acetylornithine/N-succinyldiaminopimelate aminotransferase: M673_15925.
(7) N-Succinyl-LL-2,6-diaminoheptanedioate => LL-2,6-Diaminoheptanedioate. N-Succinyl-LL-2,6-diaminoheptanedioate + H2O <=> Succinate + LL-2,6-Diaminoheptanedioate (R02734, EC 3.5.1.18). Catalysed by succinyl-diaminopimelate desuccinylase: M673_04675.
(8) LL-2,6-Diaminoheptanedioate <=> meso-2,6-Diaminoheptanedioate (R02735, EC 5.1.1.7). Catalysed by diaminopimelate epimerase: M673_01490.
(9) meso-2,6-Diaminoheptanedioate => L-Lysine. meso-2,6-Diaminoheptanedioate <=> L-Lysine + CO2 (R00451, EC 4.1.1.20). Catalysed by diaminopimelate decarboxylase: M673_16770, M673_18360, M673_20065.

Further reactions
  meso-2,6-Diaminoheptanedioate => UDP-N-acetylmuramoyl-L-alanyl-gamma-D-glutamyl-meso-2,6-diaminopimelate. ATP + UDP-N-acetylmuramoyl-L-alanyl-D-glutamate + meso-2,6-Diaminoheptanedioate <=> ADP + Orthophosphate + UDP-N-acetylmuramoyl-L-alanyl-gamma-D-glutamyl-meso-2,6-diaminopimelate (R02788, EC 6.3.2.13). Catalysed by UDP-N-acetylmuramoyl-L-alanyl-D-glutamate--2,6-diaminopimelate ligase: M673_15330.
  UDP-N-acetylmuramoyl-L-alanyl-gamma-D-glutamyl-meso-2,6-diaminopimelate => UDP-N-acetylmuramoyl-L-alanyl-D-glutamyl-6-carboxy-L-lysyl-D-alanyl-D-alanine. ATP + UDP-N-acetylmuramoyl-L-alanyl-gamma-D-glutamyl-meso-2,6-diaminopimelate + D-Alanyl-D-alanine <=> ADP + Orthophosphate + UDP-N-acetylmuramoyl-L-alanyl-D-glutamyl-6-carboxy-L-lysyl-D-alanyl-D-alanine (R04617, EC 6.3.2.10). Catalysed by UDP-N-acetylmuramoyl-tripeptide--D-alanyl-D-alanine ligase: M673_15325.
  L-Homoserine <=> L-Aspartate 4-semialdehyde. L-Homoserine + NAD+ <=> L-Aspartate 4-semialdehyde + NADH + H+ (R01773, EC 1.1.1.3). Catalysed by homoserine dehydrogenase: M673_10635.
  L-Homoserine <=> L-Aspartate 4-semialdehyde. L-Homoserine + NADP+ <=> L-Aspartate 4-semialdehyde + NADPH + H+ (R01775, EC 1.1.1.3). Catalysed by homoserine dehydrogenase: M673_10635.

Modules complete in this genome
  Lysine biosynthesis, succinyl-DAP pathway, aspartate => lysine (M00016)
